One subsystem of CHCC6086 (Chrats-Melkonian/mi_cheese), a genome-scale metabolic model of an organism or community that the file does not name: 4 reactions and 5 genes.
The model file names no subsystems; reactions are grouped by the subsystem or pathway that their identifiers have in BiGG, VMH, KEGG or MetaCyc, so a group may be only a fragment of its pathway.

1. Hydroxyacylglutathione hydrolase, EC 3.1.2.6
   H2O + (R)-S-Lactoylglutathione -> Reduced glutathione + H+ + D-Lactate  (cytosol)
   Genes: CHCC6086_ID_32_17

2. Methylglyoxal synthase, EC 4.2.3.3
   Dihydroxyacetone phosphate -> Methylglyoxal + Phosphate  (cytosol)
   Genes: CHCC6086_ID_15_143 (can also be spontaneous)

3. Aldose reductase (methylglyoxal), EC 1.1.1.-
   H+ + Methylglyoxal + NADPH -> Acetol + NADP+  (cytosol)
   Genes: CHCC6086_ID_11_237 or CHCC6086_ID_1_65

4. L-Lactaldehyde:NADP+ 1-oxidoreductase, EC 1.2.1.49
   H+ + Methylglyoxal + NADPH -> L-Lactaldehyde + NADP+  (cytosol)
   Genes: CHCC6086_ID_19_207

Genes: CHCC6086_ID_11_237, CHCC6086_ID_1_65, CHCC6086_ID_32_17, CHCC6086_ID_19_207, CHCC6086_ID_15_143

Subsystem: Methylglyoxal Metabolism